One subsystem of SRR9274845.asm1 (Gibbons-Lab/2021_microbiome_course_data), a genome-scale metabolic model of an organism or community that the file does not name: 7 reactions and 6 genes.
The model file names no subsystems; reactions are grouped by the subsystem or pathway that their identifiers have in BiGG, VMH, KEGG or MetaCyc, so a group may be only a fragment of its pathway.

1. Benzaldehyde dehydrogenase, EC 1.2.1.28, 1.2.1.29
   Benzaldehyde + H2O + Nicotinamide adenine dinucleotide <=> Benzoate + 2 H+ + Nicotinamide adenine dinucleotide - reduced  (cytosol)
   Genes: k141_112_206

2. Benzylsuccinate synthase, EC 4.1.99.11
   Fumarate + Toluene <=> Benzylsuccinate  (cytosol)
   Genes: k141_82_59 and k141_82_60

3. Benzylsuccinate CoA-transferase, EC 2.8.3.15
   Benzylsuccinate + Succinyl-CoA <=> Benzylsuccinyl-CoA + Succinate  (cytosol)

4. Benzylsuccinyl-CoA dehydrogenase
   Benzylsuccinyl-CoA + Flavin adenine dinucleotide oxidized <=> Flavin adenine dinucleotide reduced + E-Phenylitaconyl-CoA  (cytosol)

5. Phenylitaconyl-CoA hydratase, EC 4.2.1.-
   H2O + E-Phenylitaconyl-CoA <=> (Hydroxymethylphenyl)succinyl-CoA  (cytosol)
   Genes: k141_77_159

6. 2-[hydroxy(phenyl)methyl]-succinyl-CoA dehydrogenase
   (Hydroxymethylphenyl)succinyl-CoA + Nicotinamide adenine dinucleotide <=> H+ + Nicotinamide adenine dinucleotide - reduced + O-Succinylbenzoyl-CoA  (cytosol)
   Genes: k141_4_224 and k141_7_70

7. 4-hydroxybenzaldehyde dehydrogenase, EC 1.2.1.28, 1.2.1.64
   4-Hydroxybenzaldehyde + H2O + Nicotinamide adenine dinucleotide <=> 4-Hydroxybenzoate + 2 H+ + Nicotinamide adenine dinucleotide - reduced  (cytosol)
   Genes: k141_112_206

Genes: k141_112_206, k141_82_59, k141_82_60, k141_4_224, k141_7_70, k141_77_159

Subsystem: Aromatic Compound degradation